Cardiolipin Biosynthesis CL(14:0/22:5(7Z,10Z,13Z,16Z,19Z)/20:3(11Z,14Z,17Z)/20:5(5Z,8Z,11Z,14Z,17Z)) (PW304928)

Organism: Mus musculus
Category: Metabolic
Propagated by homology from PW222951

Summary
Cardiolipin (CL) is an important component of the inner mitochondrial membrane where it constitutes about 20% of the total lipid composition. It is essential for the optimal function of numerous enzymes that are involved in mitochondrial energy metabolism (Wikipedia). Cardiolipin biosynthesis occurs mainly in the mitochondria, but there also exists an alternative synthesis route for CDP-diacylglycerol that takes place in the endoplasmic reticulum. This second route may supplement this pathway. All membrane-localized enzymes are coloured dark green in the image. First, dihydroxyacetone phosphate (or glycerone phosphate) from glycolysis is used by the cytosolic enzyme glycerol-3-phosphate dehydrogenase [NAD(+)] to synthesize sn-glycerol 3-phosphate. Second, the mitochondrial outer membrane enzyme glycerol-3-phosphate acyltransferase esterifies an acyl-group to the sn-1 position of sn-glycerol 3-phosphate to form 1-acyl-sn-glycerol 3-phosphate (lysophosphatidic acid or LPA). Third, the enzyme 1-acyl-sn-glycerol-3-phosphate acyltransferase converts LPA into phosphatidic acid (PA or 1,2-diacyl-sn-glycerol 3-phosphate) by esterifying an acyl-group to the sn-2 position of the glycerol backbone. PA is then transferred to the inner mitochondrial membrane to continue cardiolipin synthesis. Fourth, magnesium-dependent phosphatidate cytidylyltransferase catalyzes the conversion of PA into CDP-diacylglycerol. Fifth, CDP-diacylglycerol--glycerol-3-phosphate 3-phosphatidyltransferase synthesizes phosphatidylglycerophosphate (PGP). Sixth, phosphatidylglycerophosphatase and protein-tyrosine phosphatase dephosphorylates PGP to form phosphatidylglycerol (PG). Last, cardiolipin synthase catalyzes the synthesis of cardiolipin by transferring a phosphatidyl group from a second CDP-diacylglycerol to PG. It requires a divalent metal cation cofactor.

Proteins
Glycerol-3-phosphate dehydrogenase [NAD(+)], cytoplasmic (Gpd1, P13707); Glycerol-3-phosphate dehydrogenase [NAD(+)], cytoplasmic (Gpd1, Q5DTS5); 1-Acyl-sn-glycerol-3-phosphate acyltransferase epsilon (Agpat5, Q9D1E8); 1-acyl-sn-glycerol-3-phosphate acyltransferase epsilon (Agpat5, Q8CGN6); Phosphatidate cytidylyltransferase 2 (Cds2, Q99L43); Phosphatidate cytidylyltransferase 2 (Cds2, Q6NSU1); CDP-diacylglycerol--glycerol-3-phosphate 3-phosphatidyltransferase, mitochondrial (Pgs1, Q8BHF7); CDP-diacylglycerol--glycerol-3-phosphate 3-phosphatidyltransferase, mitochondrial (Pgs1, Q8R4R7); Phosphatidylglycerophosphatase and protein-tyrosine phosphatase 1 (Ptpmt1, Q66GT5); Phosphatidylglycerophosphatase and protein-tyrosine phosphatase 1 (Ptpmt1, Q9D622); Glycerol-3-phosphate acyltransferase; Cardiolipin synthase

Genes in the diagram
Gpam, Crls1

Metabolites
CDP-DG(14:0/18:1(9Z)); Coenzyme A; Cytidine monophosphate; Cytidine triphosphate; Dihydroxyacetone phosphate; Glycerol 3-phosphate; Hydrogen Ion; LysoPA(14:0/0:0); NAD; NADH; Oleoyl-CoA; PA(14:0/18:1(9Z)); PG(16:0/16:0); PGP(14:0/18:1(9Z)); Phosphate; Pyrophosphate; Tetradecanoyl-CoA ; Water

Reactions among these elements
1. Dihydroxyacetone phosphate + NADH => Glycerol 3-phosphate + NAD; enzyme: Glycerol-3-phosphate dehydrogenase [NAD(+)], cytoplasmic (Gpd1)
2. CDP-DG(14:0/18:1(9Z)) + Glycerol 3-phosphate => PGP(14:0/18:1(9Z)) + Cytidine monophosphate; enzyme: CDP-diacylglycerol--glycerol-3-phosphate 3-phosphatidyltransferase, mitochondrial
3. Tetradecanoyl-CoA  + Glycerol 3-phosphate => Coenzyme A + LysoPA(14:0/0:0); enzyme: Glycerol-3-phosphate acyltransferase (Gpam), glycerol-3-phosphate acyltransferase
4. LysoPA(14:0/0:0) + Oleoyl-CoA => Coenzyme A + PA(14:0/18:1(9Z)); enzyme: 1-Acyl-sn-glycerol-3-phosphate acyltransferase epsilon